One subsystem of CH8-bin.7 (IdunBurgos/Enrichment_cultures_GEM_analysis), a genome-scale metabolic model of an organism or community that the file does not name: 43 reactions and 9 genes.
The model file names no subsystems; reactions are grouped by the subsystem or pathway that their identifiers have in BiGG, VMH, KEGG or MetaCyc, so a group may be only a fragment of its pathway.

- AMP + Inorganic triphosphate <-> ADP + Diphosphate in the cytosol. Adenylate kinase (Inorganic triphosphate) (EC 2.7.4.3), encoded by gene688. MetaNetX MNXR95451.
- AMP + Inorganic triphosphate <-> ADP + Diphosphate in the cytosol. Adenylate kinase (Inorganic triphosphate), encoded by gene688.
- Cytidine + DTTP <-> CMP + DTDP + H+ in the cytosol. DTTP cytidine 5'-phosphotransferase, encoded by gene594.
- DTTP + NAD+ <-> DTDP + NADP+ + H+ in the cytosol. NAD kinase dTTP, encoded by gene16.
- ATP + Ammonium + UTP -> ADP + CTP + 2 H+ + Phosphate in the cytosol. CTP synthase  NH3 (EC 6.3.4.2), encoded by gene579. Rhea 16597, 16598; KEGG R00571; MetaNetX MNXR96944.
- ATP + Cytidine -> ADP + CMP + H+ in the cytosol. Cytidine kinase (ATP), encoded by gene594.
- Cytidine + GTP -> CMP + GDP + H+ in the cytosol. Cytidine kinase (GTP), encoded by gene594.
- Cytidine + DGTP <-> CMP + DGDP + H+ in the cytosol. Cytidylate kinase (dCMP,dGTP), encoded by gene594.
- Cytidine + DATP -> CMP + DADP + H+ in the cytosol. DATP cytidine 5'-phosphotransferase, encoded by gene594.
- DATP + Uridine -> DADP + UMP + H+ in the cytosol. DATP uridine 5'-phosphotransferase, encoded by gene594.
- Cytidine + DCTP -> CMP + DCDP + H+ in the cytosol. DCTP cytidine 5'-phosphotransferase, encoded by gene594.
- DGTP + Uridine -> DGDP + UMP + H+ in the cytosol. DGTP uridine 5'-phosphotransferase, encoded by gene594.
- DTTP + Uridine -> DTDP + UMP + H+ in the cytosol. DTTP uridine 5'-phosphotransferase, encoded by gene594.
- Cytidine + DUTP -> CMP + DUDP + H+ in the cytosol. DUTP cytidine 5'-phosphotransferase, encoded by gene594.
- Deoxyuridine + Phosphate <-> 2-Deoxy-D-ribose 1-phosphate + Uracil in the cytosol. Deoxyuridine phosphorylase, encoded by gene1343 or gene881.
- Deoxyadenosine + Phosphate <-> 2-Deoxy-D-ribose 1-phosphate + Adenine in the cytosol. Purine-nucleoside phosphorylase (Deoxyadenosine), encoded by gene881.
- Deoxyguanosine + Phosphate <-> 2-Deoxy-D-ribose 1-phosphate + Guanine in the cytosol. Purine-nucleoside phosphorylase (Deoxyguanosine), encoded by gene881.
- Deoxyinosine + Phosphate <-> 2-Deoxy-D-ribose 1-phosphate + Hypoxanthine in the cytosol. Purine-nucleoside phosphorylase (Deoxyinosine), encoded by gene881.
- Inosine + Phosphate <-> Hypoxanthine + Alpha-D-Ribose 1-phosphate in the cytosol. Purine-nucleoside phosphorylase (Inosine), encoded by gene881.
- Adenosine + Phosphate <-> Adenine + Alpha-D-Ribose 1-phosphate in the cytosol. Purine-nucleoside phosphorylase (Adenosine), encoded by gene881.
- Phosphate + Xanthosine <-> Alpha-D-Ribose 1-phosphate + Xanthine in the cytosol. Purine-nucleoside phosphorylase (Xanthosine), encoded by gene881.
- Cytidine + Phosphate <-> Cytosine + Alpha-D-Ribose 1-phosphate in the cytosol. Pyrimidine-nucleoside phosphorylase (cytosine), encoded by gene1343.
- DUTP + Uridine -> DUDP + UMP + H+ in the cytosol. DUTP uridine 5'-phosphotransferase, encoded by gene594.
- 5-Methylcytosine + H2O + H+ -> Ammonium + Thymine in the cytosol. 5-Methylcytosine aminohydrolase (EC 3.5.4.1), encoded by gene493. Rhea 30759, 30760; KEGG R01411; MetaNetX MNXR101425.
- NADP+ -> 3',5'-cyclic adenosine monophosphate-2'-phosphate + NMN in the cytosol. Nicotinamide adenine dinucleotide phosphate cyclase, no gene assigned. MetaNetX MNXR101889.
- 3',5'-cyclic adenosine monophosphate-2'-phosphate + H2O -> CAMP + H+ + Phosphate in the cytosol. 3',5'-cyclic adenylate-2'-phosphate 2'-phosphatase, no gene assigned. MetaNetX MNXR96447.
- DITP(4-) + H2O -> DIMP C10H12N4O7P + Diphosphate + H+ in the cytosol. Nucleoside triphosphate pyrophosphorylase (ditp), encoded by gene1040.
- H2O + XTP -> Diphosphate + Xanthosine 5'-phosphate + H+ in the cytosol. Nucleoside triphosphate pyrophosphorylase (xtp), encoded by gene1040.
- DGTP + H2O -> DGMP + Diphosphate + H+ in the cytosol. Nucleoside triphosphate pyrophosphorylase (dgtp), encoded by gene1040.
- GTP + H2O -> GMP + Diphosphate + H+ in the cytosol. Nucleoside triphosphate pyrophosphorylase (gtp), encoded by gene1040.
- H2O + UTP -> Diphosphate + UMP + H+ in the cytosol. Nucleoside triphosphate pyrophosphorylase (utp), encoded by gene1040.
- H2O + ITP -> IMP + Diphosphate + H+ in the cytosol. Nucleoside triphosphate pyrophosphorylase (itp), encoded by gene1040.
- Guanosine + Phosphate -> Guanine + Alpha-D-Ribose 1-phosphate in the cytosol. Purine-nucleoside phosphorylase (Guanosine), encoded by gene881.
- Phosphate + Uridine -> Alpha-D-Ribose 1-phosphate + Uracil in the cytosol. Pyrimidine-nucleoside phosphorylase (uracil), encoded by gene1343.
- Cytidine + UTP -> CMP + UDP + H+ in the cytosol. UTP cytidine 5'-phosphotransferase, encoded by gene594.
- DCTP + Uridine -> DCDP + UMP + H+ in the cytosol. DCTP uridine 5'-phosphotransferase, encoded by gene594.
- Uridine + UTP -> UDP + UMP + H+ in the cytosol. UTP uridine 5'-phosphotransferase, encoded by gene594.
- ATP + Uridine -> ADP + UMP + H+ in the cytosol. Uridine kinase (ATP:Uridine), encoded by gene594.
- GTP + Uridine -> GDP + UMP + H+ in the cytosol. Uridine kinase (GTP:Uridine), encoded by gene594.
- ITP + Uridine -> IDP + UMP + H+ in the cytosol. Uridine kinase (ITP:Uridine), encoded by gene594.
- Cytidine + ITP -> CMP + IDP + H+ in the cytosol. ITP cytidine 5'-phosphotransferase, encoded by gene88.
- ATP + CO2 + Ammonium -> ADP + Carbamoyl phosphate + 2 H+ in the cytosol. Carbamate kinase, no gene assigned.
- L-Aspartate + Carbamoyl phosphate -> N-Carbamoyl-L-aspartate + H+ + Phosphate in the cytosol. Aspartate carbamoyltransferase, no gene assigned.

Genes: gene688, gene594, gene579, gene1343, gene881, gene493, gene16, gene1040, gene88

Subsystem: Nucleotide Metabolism